Peptide metabolism in Escherichia coli KTE190
Subsystem of AGORA2 Escherichia coli KTE190, a genome-scale metabolic model of Escherichia coli KTE190, version 2.01. It holds 18 reactions and 10 genes.

1. Hydrolysis of L-alanyl-L-aspartate (ALAASP1c), EC 3.4.11.23
   L-alanyl-L-aspartate + H2O ⇌ L-alanine + L-aspartate  (cytosol)
   Genes: (WP_001018194.1 or A13Q_RS20450) or A13Q_RS22035 or A13Q_RS09250 or A13Q_RS16545 or A13Q_RS19990 or A13Q_RS17085 or (A13Q_RS08620 or WP_000133560.1) or (A13Q_RS21600 or A13Q_RS17085)
   MetaNetX MNXR63966

2. Hydrolysis of L-alanyl-L-glutamine (ALAGLN1c), EC 3.4.11.23
   L-alanyl-L-glutamine + H2O ⇌ L-alanine + L-glutamine  (cytosol)
   Genes: (A13Q_RS20450 or WP_001018194.1) or A13Q_RS22035 or A13Q_RS09250 or A13Q_RS16545 or A13Q_RS19990 or A13Q_RS17085 or (WP_000133560.1 or A13Q_RS08620) or (A13Q_RS21600 or A13Q_RS17085)
   MetaNetX MNXR63967

3. Hydrolysis of L-alanyl-L-glutamate (ALAGLU1c), EC 3.4.11.23
   L-alanyl-L-glutamate + H2O ⇌ L-alanine + L-glutamate  (cytosol)
   Genes: (WP_001018194.1 or A13Q_RS20450) or A13Q_RS22035 or A13Q_RS09250 or A13Q_RS16545 or A13Q_RS19990 or A13Q_RS17085 or (WP_000133560.1 or A13Q_RS08620) or (A13Q_RS21600 or A13Q_RS17085)
   MetaNetX MNXR46338

4. Hydrolysis of L-alanylglycine (ALAGLY1c), EC 3.4.11.23
   L-alanylglycine + H2O ⇌ L-alanine + Glycine  (cytosol)
   Genes: (A13Q_RS20450 or WP_001018194.1) or A13Q_RS22035 or A13Q_RS09250 or A13Q_RS16545 or A13Q_RS19990 or A13Q_RS17085 or (A13Q_RS08620 or WP_000133560.1) or (A13Q_RS21600 or A13Q_RS17085)
   MetaNetX MNXR63968

5. Hydrolysis of L-alanyl-L-histidine (ALAHIS1c), EC 3.4.11.23
   L-alanyl-L-histidine + H2O ⇌ L-alanine + L-histidine  (cytosol)
   Genes: (A13Q_RS20450 or WP_001018194.1) or A13Q_RS22035 or A13Q_RS09250 or A13Q_RS16545 or A13Q_RS19990 or A13Q_RS17085 or (WP_000133560.1 or A13Q_RS08620) or (A13Q_RS21600 or A13Q_RS17085)
   MetaNetX MNXR63969

6. Hydrolysis of L-alanyl-L-leucine (ALALEU1c), EC 3.4.11.23
   L-alanyl-L-leucine + H2O ⇌ L-alanine + L-leucine  (cytosol)
   Genes: (A13Q_RS20450 or WP_001018194.1) or A13Q_RS22035 or A13Q_RS09250 or A13Q_RS16545 or A13Q_RS19990 or A13Q_RS17085 or (A13Q_RS08620 or WP_000133560.1) or (A13Q_RS17085 or A13Q_RS21600)
   MetaNetX MNXR14387

7. Hydrolysis of L-alanyl-L-threonine (ALATHR1c), EC 3.4.11.23
   L-alanyl-L-threonine + H2O ⇌ L-alanine + L-threonine  (cytosol)
   Genes: (WP_001018194.1 or A13Q_RS20450) or A13Q_RS22035 or A13Q_RS09250 or A13Q_RS16545 or A13Q_RS19990 or A13Q_RS17085 or (WP_000133560.1 or A13Q_RS08620) or (A13Q_RS17085 or A13Q_RS21600)
   MetaNetX MNXR80879

8. Hydrolysis of L-methionyl-L-alanine (METALA1c), EC 3.4.11.23
   H2O + L-methionyl-L-alanine ⇌ L-alanine + L-methionine  (cytosol)
   Genes: (A13Q_RS20450 or WP_001018194.1) or A13Q_RS22035 or A13Q_RS09250 or A13Q_RS16545 or A13Q_RS19990 or A13Q_RS17085 or (A13Q_RS08620 or WP_000133560.1) or (A13Q_RS21600 or A13Q_RS17085)
   MetaNetX MNXR80876

9. Hydrolysis of Glycyl-L-methionine (GLYMET1c), EC 3.4.11.23
   Glycyl-L-methionine + H2O ⇌ Glycine + L-methionine  (cytosol)
   Genes: (WP_001018194.1 or A13Q_RS20450) or A13Q_RS22035 or A13Q_RS09250 or A13Q_RS16545 or A13Q_RS19990 or A13Q_RS17085 or (A13Q_RS08620 or WP_000133560.1) or (A13Q_RS17085 or A13Q_RS21600)
   MetaNetX MNXR63965

10. Hydrolysis of Glycyl-L-asparagine (GLYASN1c), EC 3.4.11.23
   Glycyl-L-asparagine + H2O ⇌ L-asparagine + Glycine  (cytosol)
   Genes: (A13Q_RS20450 or WP_001018194.1) or A13Q_RS22035 or A13Q_RS09250 or A13Q_RS16545 or A13Q_RS19990 or A13Q_RS17085 or (A13Q_RS08620 or WP_000133560.1) or (A13Q_RS21600 or A13Q_RS17085)
   MetaNetX MNXR63971

11. Hydrolysis of Glycyl-L-aspartate (GLYASP1c), EC 3.4.11.23
   Glycyl-L-aspartate + H2O ⇌ L-aspartate + Glycine  (cytosol)
   Genes: (WP_001018194.1 or A13Q_RS20450) or A13Q_RS22035 or A13Q_RS09250 or A13Q_RS16545 or A13Q_RS19990 or A13Q_RS17085 or (A13Q_RS08620 or WP_000133560.1) or (A13Q_RS21600 or A13Q_RS17085)
   MetaNetX MNXR63975

12. Hydrolysis of Glycyl-L-glutamine (GLYGLN1c), EC 3.4.11.23
   Glycyl-L-glutamine + H2O ⇌ L-glutamine + Glycine  (cytosol)
   Genes: (WP_001018194.1 or A13Q_RS20450) or A13Q_RS22035 or A13Q_RS09250 or A13Q_RS16545 or A13Q_RS19990 or A13Q_RS17085 or (A13Q_RS08620 or WP_000133560.1) or (A13Q_RS17085 or A13Q_RS21600)
   MetaNetX MNXR63972

13. Hydrolysis of Glycyl-L-glutamate (GLYGLU1c), EC 3.4.11.23
   Glycyl-L-glutamate + H2O ⇌ L-glutamate + Glycine  (cytosol)
   Genes: (A13Q_RS20450 or WP_001018194.1) or A13Q_RS22035 or A13Q_RS09250 or A13Q_RS16545 or A13Q_RS19990 or A13Q_RS17085 or (WP_000133560.1 or A13Q_RS08620) or (A13Q_RS21600 or A13Q_RS17085)
   MetaNetX MNXR63973

14. Hydrolysis of Glycylleucine (GLYLEUHYDROc), EC 3.4.11.2
   Glycylleucine + H2O ⇌ Glycine + L-leucine  (cytosol)
   Genes: (A13Q_RS20450 or WP_001018194.1) or A13Q_RS22035 or A13Q_RS09250 or A13Q_RS16545 or A13Q_RS19990 or A13Q_RS17085 or (WP_000133560.1 or A13Q_RS08620) or (A13Q_RS17085 or A13Q_RS21600)
   MetaNetX MNXR100349

15. Hydrolysis of Glycylphenylalanine (GLYPHEHYc), EC 3.4.11.2
   Glycylphenylalanine + H2O ⇌ Glycine + L-phenylalanine  (cytosol)
   Genes: (WP_001018194.1 or A13Q_RS20450) or A13Q_RS22035 or A13Q_RS09250 or A13Q_RS16545 or A13Q_RS19990 or A13Q_RS17085 or (WP_000133560.1 or A13Q_RS08620) or (A13Q_RS21600 or A13Q_RS17085)
   MetaNetX MNXR100357

16. Hydrolysis of Prolylglycine (GLYPROPRO1c), EC 3.4.13.18
   Glycylproline + H2O ⇌ Glycine + L-proline  (cytosol)
   Genes: (A13Q_RS20450 or WP_001018194.1) or A13Q_RS22035 or A13Q_RS09250 or A13Q_RS16545 or A13Q_RS19990 or A13Q_RS17085 or (A13Q_RS08620 or WP_000133560.1) or (A13Q_RS17085 or A13Q_RS21600)
   MetaNetX MNXR100360

17. Hydrolysis of Glycyl-L-tyrosine (GLYTYR1c), EC 3.4.11.23
   Glycyl-L-tyrosine + H2O ⇌ Glycine + L-tyrosine  (cytosol)
   Genes: (A13Q_RS20450 or WP_001018194.1) or A13Q_RS22035 or A13Q_RS09250 or A13Q_RS16545 or A13Q_RS19990 or A13Q_RS17085 or (A13Q_RS08620 or WP_000133560.1) or (A13Q_RS21600 or A13Q_RS17085)
   MetaNetX MNXR29607

18. Gly-Cys aminopeptidase (AMPTASEGC)
   Gly-Cys + H2O → L-cysteine + Glycine  (cytosol)
   Genes: (WP_001018194.1 or A13Q_RS20450) or A13Q_RS22035 or A13Q_RS09250 or A13Q_RS16545 or A13Q_RS19990 or A13Q_RS17085 or (WP_000133560.1 or A13Q_RS08620) or (A13Q_RS21600 or A13Q_RS17085)
   MetaNetX MNXR29604

Genes: WP_001018194.1, A13Q_RS20450, A13Q_RS22035, A13Q_RS09250, A13Q_RS16545, A13Q_RS19990, A13Q_RS17085, A13Q_RS08620, WP_000133560.1, A13Q_RS21600